One subsystem of Flavobacterium_sp__S21_bc17__testmultiplegenomes_RAST_fbamodel_SEED_model (TheMEMOLab/SalmonMicrobialGenomeAtlas_SMGA), a genome-scale metabolic model of Flavobacterium sp.: 3 reactions and 5 genes.
The model file names no subsystems; reactions are grouped by the subsystem or pathway that their identifiers have in BiGG, VMH, KEGG or MetaCyc, so a group may be only a fragment of its pathway.

- ATP + Glycerol => ADP + H+ + Glycerol-3-phosphate in the cytosol_0. ATP:glycerol 3-phosphotransferase (EC 2.7.1.30), encoded by Flavobacterium_sp._S21_bc17__testmultiplegenomes.RAST.CDS.3082.
- NAD + Glycerol <=> NADH + H+ + D-Glyceraldehyde in the cytosol_0. Glycerol:NAD+ oxidoreductase (EC 1.1.1.-, 1.1.1.1, 1.1.1.21), encoded by Flavobacterium_sp._S21_bc17__testmultiplegenomes.RAST.CDS.1758 or Flavobacterium_sp._S21_bc17__testmultiplegenomes.RAST.CDS.2632.
- H2O + NAD + D-Glyceraldehyde => NADH + 2 H+ + Glycerate in the cytosol_0. D-Glyceraldehyde:NAD+ oxidoreductase (EC 1.2.1.3), encoded by Flavobacterium_sp._S21_bc17__testmultiplegenomes.RAST.CDS.2236 or Flavobacterium_sp._S21_bc17__testmultiplegenomes.RAST.CDS.1976.

Genes: Flavobacterium_sp._S21_bc17__testmultiplegenomes.RAST.CDS.3082, Flavobacterium_sp._S21_bc17__testmultiplegenomes.RAST.CDS.1758, Flavobacterium_sp._S21_bc17__testmultiplegenomes.RAST.CDS.2632, Flavobacterium_sp._S21_bc17__testmultiplegenomes.RAST.CDS.2236, Flavobacterium_sp._S21_bc17__testmultiplegenomes.RAST.CDS.1976

Subsystem: Glycerolipid metabolism